Geraniol degradation in Bacillus thuringiensis serovar kurstaki str. HD73
Subsystem of Path2Models BMID000000142087, a genome-scale metabolic model of Bacillus thuringiensis serovar kurstaki str. HD73. It holds 1 reaction and 1 gene.
The model assigns no subsystems; reactions are grouped by the KEGG pathway of their KEGG reaction, so a group may be only a fragment of its pathway. Arrows are two-way because the pipeline did not curate directions.

1. 3-hydroxy-3-(4-methylpent-3-en-1-yl)glutaryl-CoA acetate-lyase (7-methyl-3-oxooct-6-enoyl-CoA-forming) (MNXR56735_i), EC 4.1.3.26, 4.1.3.4
   4 H(+) + acetate + 7-methyl-3-oxooct-6-enoyl-CoA OK <=> 4 H(+) + 3-hydroxy-3-(4-methylpent-3-en-1-yl)glutaryl-CoA(5-)  (intracellular)
   Genes: HD73_3473